One subsystem of AGORA2 Bacillus cereus VD196, a genome-scale metabolic model of Bacillus cereus VD196, version 2.01: 7 reactions and 17 genes.

reaction | equation | compartment | EC | gene rule | PMID
4 hydroxybenzoate carboxy lyase phenol forming | 4-hydroxybenzoate + H+ ⇌ CO2 + Phenol | cytosol | - | WP_001255003.1 or IKE_RS24185 | -
Aryl dialkyl phosphate hydrolase | Aryl dialkyl phosphate + H2O ⇌ Dialkyl phosphate + H+ + Phenol | cytosol | - | WP_000687397.1 or IKE_RS01515 | -
4-Nitrophenyl phosphate phosphohydrolase | 4-nitrophenyl phosphate(2-) + H2O → H+ + phosphate + 4-Hydroxynitrobenzene, p-Nitrophenol | cytosol | 3.1.3.1, 3.1.3.2, 3.1.3.41 | WP_000418943.1 or WP_000454754.1 or WP_000435023.1 or WP_000880691.1 or WP_000434872.1 or WP_000714912.1 or IKE_RS24145 or WP_016124756.1 or WP_000347517.1 or IKE_RS09835 | -
4-aminobenzoate,NADPH:oxygen oxidoreductase (1-hydroxylating, decarboxylating) | 4-Aminobenzoate + 2 H+ + NADPH + O2 → 4-Aminophenol + CO2 + H2O + NADP+ | cytosol | - | IKE_RS07600 | -
4-aminobenzoate,NADH:oxygen oxidoreductase (1-hydroxylating, decarboxylating) | 4-Aminobenzoate + 2 H+ + NADH + O2 → 4-Aminophenol + CO2 + H2O + NAD+ | cytosol | - | IKE_RS07600 | -
Acylamide aminohydrolase | Benzamide + H2O → benzoate + Ammonium | cytosol | 3.5.1.4 | IKE_RS25805 | -
Digallate acylhydrolase | Digallate + H2O ⇌ 2 Gallate + H+ | cytosol | - | WP_000594877.1 | -

Subsystem: Aminobenzoate degradation